dopamine degradation in Phycisphaera mikurensis
Subsystem of Phycisphaera-mikurensis (paromita98/RECONSTRUCTION-OF-GENOME-SCALE-METABOLIC-MODEL), a genome-scale metabolic model of Phycisphaera mikurensis. It holds 42 reactions and 3 genes.

1. 2,5-dioxopentanoate:NADP+ 5-oxidoreductase (rxn00196_c0), EC 1.2.1.26
   H2O + NADP + 2,5-Dioxopentanoate ⇌ 2 H+ + 2-Oxoglutarate + NADPH  (cytosol)
   Genes: NC_017080_1_1053940_1055418 or NC_017080_1_3040676_3042100

2. Acetaldehyde:NAD+ oxidoreductase (rxn00506_c0), EC 1.2.1.3, 1.1.1.70
   H2O + NAD + Acetaldehyde → 2 H+ + NADH + Acetate  (cytosol)
   Genes: NC_017080_1_3040676_3042100

3. 3-aminopropanal:NAD+ oxidoreductase (rxn00653_c0), EC 1.2.1.3, 1.1.1.70
   2 H+ + NADH + beta-Alanine ⇌ H2O + NAD + 3-Aminopropanal  (cytosol)
   Genes: NC_017080_1_3040676_3042100

4. D-Glyceraldehyde:NAD+ oxidoreductase (rxn01286_c0), EC 1.2.1.3, 1.1.1.70
   H2O + NAD + D-Glyceraldehyde → 2 H+ + NADH + Glycerate  (cytosol)
   Genes: NC_017080_1_3040676_3042100

5. 4-Aminobutyraldehyde:NAD+ oxidoreductase (rxn01459_c0), EC 1.2.1.3, 1.1.1.70
   H2O + NADP + 4-Aminobutanal → 2 H+ + NADPH + GABA  (cytosol)
   Genes: NC_017080_1_3040676_3042100

6. Tryptamine:oxygen oxidoreductase(deaminating)(flavin-containing) (rxn01564_c0), EC 1.4.3.4, 1.4.3.9
   H2O + O2 + Tryptamine → H2O2 + NH3 + Indoleacetaldehyde  (cytosol)

7. Indole-3-acetaldehyde:NAD+ oxidoreductase (rxn01937_c0), EC 1.2.1.3, 1.1.1.70
   H2O + NAD + Indoleacetaldehyde ⇌ 2 H+ + NADH + Indoleacetate  (cytosol)
   Genes: NC_017080_1_3040676_3042100

8. Tyramine:oxygen oxidoreductase(deaminating)(flavin-containing) (rxn01715_c0), EC 1.4.3.4, 1.4.3.9
   H2O + O2 + Tyramine → H2O2 + NH3 + 4-Hydroxyphenylacetaldehyde  (cytosol)

9. Aminoacetone:oxygen oxidoreductase(deaminating)(flavin-containing) (rxn01833_c0), EC 1.4.3.4, 1.4.3.9
   H2O + O2 + Aminoacetone → H2O2 + NH3 + 2-Oxopropanal  (cytosol)

10. 4-[(1R)-2-Amino-1-hydroxyethyl]-1,2-benzenediol:oxygen oxidoreductase(deaminating)(flavin-containing) (rxn01836_c0), EC 1.4.3.4, 1.4.3.9
   H2O + O2 + Arterenol → H2O2 + NH3 + 3,4-Dihydroxymandelaldehyde  (cytosol)

11. 3,4-Dihydroxymandelaldehyde:NAD+ oxidoreductase (rxn03335_c0), EC 1.2.1.3, 1.1.1.70
   H2O + NAD + 3,4-Dihydroxymandelaldehyde ⇌ 2 H+ + NADH + Dihydroxymandelic acid  (cytosol)
   Genes: NC_017080_1_3040676_3042100

12. 4-aminobutanal:NAD+ 1-oxidoreductase (rxn01851_c0), EC 1.2.1.3, 1.1.1.70
   H2O + NAD + 4-Aminobutanal → 2 H+ + NADH + GABA  (cytosol)
   Genes: NC_017080_1_3040676_3042100

13. Phenethylamine:oxygen oxidoreductase (deaminating) (rxn01903_c0), EC 1.4.3.4, 1.4.3.9
   H2O + O2 + Phenethylamine → H2O2 + NH3 + alpha-Tolualdehyde  (cytosol)

14. 5-Hydroxytryptamine:oxygen oxidoreductase(deaminating)(flavin-containing) (rxn02081_c0), EC 1.4.3.4, 1.4.3.9
   H2O + O2 + Serotonin → H2O2 + NH3 + 5-Hydroxyindoleacetaldehyde  (cytosol)

15. 5-Hydroxyindoleacetaldehyde:NAD+ oxidoreductase (rxn03354_c0), EC 1.2.1.3, 1.1.1.70
   H2O + NAD + 5-Hydroxyindoleacetaldehyde ⇌ 2 H+ + NADH + 5-Hydroxyindoleacetate  (cytosol)
   Genes: NC_017080_1_3040676_3042100

16. 4-[(1R)-1-Hydroxy-2-(methylamino)ethyl]-1,2-benzenediol:oxygen oxidoreductase(deaminating)(flavin-containing) (rxn02087_c0), EC 1.4.3.4, 1.4.3.9
   H2O + O2 + L-Adrenaline → H2O2 + Methanamine + 3,4-Dihydroxymandelaldehyde  (cytosol)

17. 2-Propyn-1-al:NAD+ oxidoreductase (rxn02106_c0), EC 1.2.1.3, 1.1.1.70
   H2O + NAD + 2-Propyn-1-al ⇌ 2 H+ + NADH + Propynoate  (cytosol)
   Genes: NC_017080_1_3040676_3042100

18. D-Glucuronolactone:NAD+ oxidoreductase (rxn02122_c0), EC 1.2.1.3, 1.1.1.70
   2 H2O + NAD + Glucurone → 3 H+ + NADH + D-Glucarate  (cytosol)
   Genes: NC_017080_1_3040676_3042100

19. 4-Trimethylammoniobutanal:NAD+ 1-oxidoreductase (rxn02350_c0), EC 1.2.1.47
   H2O + NAD + 4-Trimethylammoniobutanal ⇌ 2 H+ + NADH + gamma-butyrobetaine  (cytosol)
   Genes: NC_017080_1_3040676_3042103

20. (S)-Methylmalonate semialdehyde:NAD+ oxidoreductase (rxn02729_c0), EC 1.2.1.3, 1.1.1.70
   H2O + NAD + 3-Oxo-2-methylpropanoate ⇌ 2 H+ + NADH + Methylmalonate  (cytosol)
   Genes: NC_017080_1_3040676_3042100

21. N-Acetylputrescine:oxygen oxidoreductase(deaminating)(flavin-containing) (rxn02826_c0), EC 1.4.3.4, 1.4.3.9
   H2O + O2 + N-Acetylputrescine → H2O2 + NH3 + N4-Acetylaminobutanal  (cytosol)

22. N4-Acetylaminobutanal:NAD+ oxidoreductase (rxn03423_c0), EC 1.2.1.3, 1.1.1.70
   H2O + NAD + N4-Acetylaminobutanal ⇌ 2 H+ + NADH + 4-Acetamidobutanoate  (cytosol)
   Genes: NC_017080_1_3040676_3042100

23. Imidazole acetaldehyde:NAD+ oxidoreductase (rxn02853_c0), EC 1.2.1.3, 1.1.1.70
   H2O + NAD + Imidazole acetaldehyde ⇌ 2 H+ + NADH + 4-Imidazoleacetate  (cytosol)
   Genes: NC_017080_1_3040676_3042100

24. 4-(2-Aminoethyl)-1,2-benzenediol:oxygen oxidoreductase(deaminating)(flavin-containing) (rxn02993_c0), EC 1.4.3.4, 1.4.3.9
   H2O + O2 + Dopamine → H2O2 + NH3 + Protocatechuatealdehyde  (cytosol)

25. 3,4-Dihydroxyphenylacetaldehyde:NAD+ oxidoreductase (rxn02364_c0), EC 1.2.1.3, 1.1.1.70
   H2O + NAD + Protocatechuatealdehyde ⇌ 2 H+ + NADH + Homoprotocatechuate  (cytosol)
   Genes: NC_017080_1_3040676_3042100

26. 3alpha,7alpha-Dihydroxy-5beta-cholestan-26-al:NAD+ oxidoreductase (rxn03106_c0), EC 1.2.1.3, 1.1.1.70
   H2O + NAD + 3alpha,7alpha-Dihydroxy-5beta-cholestan-26-al ⇌ 2 H+ + NADH + 3alpha,7alpha-Dihydroxy-5beta-cholestanate  (cytosol)
   Genes: NC_017080_1_3040676_3042100

27. N-Methylhistamine:oxygen oxidoreductase (deaminating) (copper-containing) (rxn03195_c0), EC 1.4.3.4, 1.4.3.9
   H2O + O2 + 3-Methylhistamine → H2O2 + NH3 + Methylimidazoleacetaldehyde  (cytosol)

28. 3-Methoxytyramine:oxygen oxidoreductase (deaminating) (copper-containing) (rxn03342_c0), EC 1.4.3.4, 1.4.3.9
   H2O + O2 + 3-Methoxytyramine → H2O2 + NH3 + 3-Methoxy-4-hydroxyphenylacetaldehyde  (cytosol)

29. L-Normetanephrine:oxygen oxidoreductase (deaminating) (copper-containing) (rxn03345_c0), EC 1.4.3.4, 1.4.3.9
   H2O + O2 + L-Normetanephrine → H2O2 + NH3 + 3-Methoxy-4-hydroxyphenylglycolaldehyde  (cytosol)

30. 3-Methoxy-4-hydroxyphenylglycolaldehyde:NAD+ oxidoreductase (rxn03343_c0), EC 1.2.1.3, 1.1.1.70
   H2O + NAD + 3-Methoxy-4-hydroxyphenylglycolaldehyde ⇌ 2 H+ + NADH + Vanillylmandelic acid  (cytosol)
   Genes: NC_017080_1_3040676_3042100

31. L-Metanephrine:oxygen oxidoreductase (deaminating) (flavin-containing) (rxn03346_c0), EC 1.4.3.4, 1.4.3.9
   H2O + O2 + L-Metanephrine → H2O2 + Methanamine + 3-Methoxy-4-hydroxyphenylglycolaldehyde  (cytosol)

32. 3-Hydroxykynurenamine:oxygen oxidoreductase(deaminating)(flavin-containing) (rxn03358_c0), EC 1.4.3.4, 1.4.3.9
   O2 + 3-Hydroxykynurenamine → H2O2 + NH3 + Quinoline-4,8-diol  (cytosol)

33. 5-Hydroxykynurenamine:oxygen oxidoreductase(deaminating)(flavin-containing) (rxn03359_c0), EC 1.4.3.4, 1.4.3.9
   O2 + 5-Hydroxykynurenamine → H2O2 + NH3 + Quinoline-4,6-diol  (cytosol)

34. Chloroacetaldehyde:NAD+ oxidoreductase (rxn03598_c0), EC 1.2.1.3, 1.1.1.70
   H2O + NAD + 2-Chloroethanal ⇌ 2 H+ + NADH + Chloroacetic acid  (cytosol)
   Genes: NC_017080_1_3040676_3042100

35. Aldehyde:NAD+ oxidoreductase (rxn04234_c0), EC 1.2.1.3, 1.1.1.70
   H2O + NAD + Perillaldehyde ⇌ 2 H+ + NADH + Perillic acid  (cytosol)
   Genes: NC_017080_1_3040676_3042100

36. 3'-Phosphoadenylylsulfate:phenol sulfotransferase (rxn05946_c0), EC 2.8.2.1
   3-phosphoadenylylsulfate + Phenol → H+ + Adenosine 3-5-bisphosphate + Arylsulfate  (cytosol)

37. 1-octanal dehydrogenase (NAD+) (rxn09975_c0), EC 1.2.1.3, 1.1.1.70
   H2O + NAD + octanal ⇌ 2 H+ + NADH + octanoate  (cytosol)
   Genes: NC_017080_1_3040676_3042100

38. fatty aldehyde dehydrogenase (rxn19124_c0), EC 1.2.1.3, 1.1.1.70
   H2O + NAD + 1-Octanal ⇌ 2 H+ + NADH + octanoate  (cytosol)
   Genes: NC_017080_1_3040676_3042100

39. didemethylcitalopram:oxygen oxidoreductase(deaminating)(flavin-containing) (rxn11875_c0), EC 1.4.3.4, 1.4.3.9
   H2O + O2 + Didemethylcitalopram → H2O2 + NH3 + Citalopram aldehyde  (cytosol)

40. Citalopram:oxygen oxidoreductase(deaminating)(flavin-containing) (rxn12038_c0), EC 1.4.3.4, 1.4.3.9
   H2O + O2 + Citalopram → H2O2 + Citalopram aldehyde + (CH3)2NH  (cytosol)

41. Demethylcitalopram:oxygen oxidoreductase(deaminating)(flavin-containing) (rxn12039_c0), EC 1.4.3.4, 1.4.3.9
   H2O + O2 + Demethylcitalopram → H2O2 + Methanamine + Citalopram aldehyde  (cytosol)

42. 3-Butyn-1-al:NAD+ oxidoreductase (rxn33160_c0), EC 1.2.1.3, 1.1.1.70
   H2O + NAD + 3-Butyn-1-al ⇌ 2 H+ + NADH + 3-Butynoate  (cytosol)
   Genes: NC_017080_1_3040676_3042100